iCN718 strain model 509173.8: Nitrogen metabolism
Organism: Acinetobacter baumannii strain 509173.8
13 reactions and 15 genes.

1. HCO3 equilibration reaction (HCO3E), EC 4.2.1.1
   CO2 + H2O -> H+ + Bicarbonate  (cytosol)
   Genes: ABAYE0262 or ABAYE2809

2. Nitrate reductase (Menaquinol-8) (NO3R2)
   2 H+ [cytosol] + Menaquinol 8 [cytosol] + Nitrate [cytosol] -> H2O [cytosol] + 2 H+ [extracellular space] + Menaquinone 8 [cytosol] + Nitrite [cytosol]
   Genes: ABAYE1546

3. Nitrite Reductase (NADH) (NTRIR2x), EC 1.7.1.15, 1.7.1.4
   5 H+ + 3 NADH + Nitrite -> 2 H2O + 3 NAD+ + Ammonium  (cytosol)
   Genes: ABAYE1544

4. Nitrite Reductase (NADPH) (NTRIR2y), EC 1.7.1.4
   5 H+ + 3 NADPH + Nitrite -> 2 H2O + 3 NADP+ + Ammonium  (cytosol)
   Genes: ABAYE1544

5. 2-nitropropane dioxygenase (NPPDO), EC 1.13.11.32, 1.13.12.16
   2 2-Nitropropane + O2 <-> 2 Acetone + 2 H+ + 2 Nitrite  (cytosol)
   Genes: ABAYE0966 or ABAYE2310

6. L-aspartase (ASPT), EC 4.3.1.1
   L-Aspartate <-> Fumarate + Ammonium  (cytosol)
   Genes: aspA

7. D-Amino acid dehydrogenase (DAAD), EC 1.4.99.1
   D-Alanine + FAD + H2O <-> FADH2 + Ammonium + Pyruvate  (cytosol)
   Genes: ABAYE1567 or ABAYE3774

8. ANDO1
   Anthranilate + NADH + O2 -> Catechol + CO2 + NAD+ + Ammonia  (cytosol)
   Genes: ABAYE1896 and ABAYE1897

9. ANDO2
   Anthranilate + NADPH + O2 -> Catechol + CO2 + NADP+ + Ammonia  (cytosol)
   Genes: ABAYE1896 and ABAYE1897

10. Glutamate synthase (NADPH) (GLUSy), EC 1.4.1.13
   2-Oxoglutarate + L-Glutamine + H+ + NADPH <-> 2 L-Glutamate + NADP+  (cytosol)
   Genes: ABAYE0298 and ABAYE0299

11. Glutamate synthase  NADH2 (GLUSx_copy1), EC 1.4.1.14
   2-Oxoglutarate + L-Glutamine + H+ + NADH <-> 2 L-Glutamate + NAD+  (cytosol)
   Genes: ABAYE0298 and ABAYE0299

12. Glutamate dehydrogenase (NAD) (GDH1), EC 1.4.1.2, 1.4.1.3, 1.4.1.4
   L-Glutamate + H2O + NAD+ <-> 2-Oxoglutarate + 2 H+ + NADH + Ammonia  (cytosol)
   Genes: ABAYE0351 or ABAYE2764

13. Glutamate dehydrogenase (NADP) (GLUDy), EC 1.4.1.13, 1.4.1.3, 1.4.1.4
   L-Glutamate + H2O + NADP+ <-> 2-Oxoglutarate + H+ + NADPH + Ammonium  (cytosol)
   Genes: ABAYE0351 or ABAYE2764